De Novo Triacylglycerol Biosynthesis TG(a-25:0/10:0/i-24:0) (SMP0038763, PW039667)

Organism: Homo sapiens
Category: Metabolite Pathway / Metabolic

Description
A triglyceride (TG, triacylglycerol, TAG, or triacylglyceride) is an ester derived from glycerol and three fatty acids. Triglycerides are the main constituents of body fat in humans and other animals, as well as vegetable fat. They are also present in the blood to enable the bidirectional transference of adipose fat and blood glucose from the liver, and are a major component of human skin oils. (Wikipedia) De novo biosynthesis of triglycerides is also known as the phosphatidic acid pathway, and it is mainly associated with the liver and adipose tissue. All membrane-localized enzymes are coloured dark green in the image. First, dihydroxyacetone phosphate (or glycerone phosphate) from glycolysis is used by the cytosolic enzyme glycerol-3-phosphate dehydrogenase [NAD(+)] to synthesize sn-glycerol 3-phosphate. Second, the mitochondrial outer membrane enzyme glycerol-3-phosphate acyltransferase esterifies an acyl-group to the sn-1 position of sn-glycerol 3-phosphate to form 1-acyl-sn-glycerol 3-phosphate (lysophosphatidic acid or LPA). The next three steps are localized to the endoplasmic reticulum membrane. The enzyme 1-acyl-sn-glycerol-3-phosphate acyltransferase converts LPA into phosphatidic acid (1,2-diacyl-sn-glycerol 3-phosphate) by esterifying an acyl-group to the sn-2 position of the glycerol backbone. Next, magnesium-dependent phosphatidate phosphatase catalyzes the conversion of phosphatidic acid into diacylglycerol. Last, the enzyme diacylglycerol O-acyltransferase synthesizes triacylglycerol from diacylglycerol and a fatty acyl-CoA.

Reactions
1. NADH + Dihydroxyacetone phosphate + Hydrogen Ion => NAD + Glycerol 3-phosphate; catalysed by Glycerol-3-phosphate dehydrogenase [NAD(+)], cytoplasmic (GPD1)
2. Anteisopentacosanoyl-CoA + Glycerol 3-phosphate => Coenzyme A + LPA(a-25:0/0:0); catalysed by Glycerol-3-phosphate acyltransferase 1, mitochondrial (GPAM)
3. LPA(a-25:0/0:0) + Decanoyl-CoA => Coenzyme A + PA(a-25:0/10:0); catalysed by 1-acyl-sn-glycerol-3-phosphate acyltransferase alpha (AGPAT1)
4. Water + PA(a-25:0/10:0) => DG(a-25:0/10:0/0:0) + Phosphate; catalysed by Phosphatidate phosphatase LPIN1 (LPIN1)
5. Isotetracosanoyl-CoA + DG(a-25:0/10:0/0:0) => Coenzyme A + TG(a-25:0/10:0/i-24:0); catalysed by Diacylglycerol O-acyltransferase 1 (DGAT1)

Linked pathways
Glycolysis via Dihydroxyacetone phosphate

Proteins
Glycerol-3-phosphate acyltransferase 1, mitochondrial (GPAM, Q9HCL2); Glycerol-3-phosphate dehydrogenase [NAD(+)], cytoplasmic (GPD1, P21695); 1-acyl-sn-glycerol-3-phosphate acyltransferase alpha (AGPAT1, Q99943); Diacylglycerol O-acyltransferase 1 (DGAT1, O75907); Phosphatidate phosphatase LPIN1 (LPIN1, Q14693)

Metabolites
Anteisopentacosanoyl-CoA; Coenzyme A; DG(a-25:0/10:0/0:0); Decanoyl-CoA; Dihydroxyacetone phosphate; Glycerol 3-phosphate; Hydrogen Ion; Isotetracosanoyl-CoA; LPA(a-25:0/0:0); NAD; NADH; PA(a-25:0/10:0); Phosphate; TG(a-25:0/10:0/i-24:0); Water

References
PMID 18238778, PMID 21873652, PMID 16214399, PMID 8944226, PMID 24549054, PMID 7772607, PMID 14702039, PMID 17974005